H_parainfluenzae (behzadk/ParaGEM): Pyruvate metabolism
Organism: an organism or community that the file does not name
4 reactions and 6 genes.
The model file names no subsystems; reactions are grouped by the subsystem or pathway that their identifiers have in BiGG, VMH, KEGG or MetaCyc, so a group may be only a fragment of its pathway.

1. Acetate kinase, EC 2.7.2.15
   Acetate + ATP ⇌ Acetyl phosphate + ADP  (cytosol)
   Genes: EGC72324_1 or EGC73036_1

2. Phosphotransacetylase, EC 2.3.1.8
   Acetyl-CoA + Phosphate ⇌ Acetyl phosphate + CoA  (cytosol)
   Genes: EGC72325_1

3. Lactate racemase, EC 5.1.2.1
   L-Lactate ⇌ D-Lactate  (cytosol)

4. Pyruvate formate lyase, EC 2.3.1.54
   CoA + Pyruvate → Acetyl-CoA + Formate  (cytosol)
   Genes: EGC72602_1 or (EGC72602_1 and EGC72989_1) or (EGC72987_1 and EGC72989_1) or (EGC72602_1 and EGC72987_1 and EGC72989_1)

Genes: EGC72324_1, EGC73036_1, EGC72602_1, EGC72989_1, EGC72987_1, EGC72325_1